208224.0 (lanl/friendlyNets): Nicotinate and nicotinamide metabolism
Organism: Enterobacter kobei
18 reactions and 21 genes.
The model file names no subsystems; reactions are grouped by the subsystem or pathway that their identifiers have in BiGG, VMH, KEGG or MetaCyc, so a group may be only a fragment of its pathway.

reaction | equation | compartment | EC | gene rule | PMID
rxn00076_c0: NAD+ phosphohydrolase | H2O + NAD -> AMP + 2 H+ + Nicotinamide ribonucleotide | cytosol | 3.6.1.22, 3.6.1.9 | WP_023336587.1 | -
rxn01670_c0: Nicotinamide ribonucleotide phosphohydrolase | H2O + Nicotinamide ribonucleotide -> N-Ribosylnicotinamide + Phosphate | cytosol | 3.1.3.5 | surE [WP_014885028.1] or ushA [WP_014882818.1] or WP_014882148.1 | -
rxn01646_c0: N-Ribosylnicotinamide:orthophosphate ribosyltransferase | Phosphate + N-Ribosylnicotinamide <-> H+ + Nicotinamide + Ribose 1-phosphate | cytosol | 2.4.2.1 | deoD [WP_014882458.1] | -
rxn00938_c0: Nicotinamide amidohydrolase | Nicotinamide + H2O -> Niacin + NH3 | cytosol | 3.5.1.19, 3.5.1.4 | pncA [WP_014883449.1] | -
rxn08981_c0: nicotinic acid mononucleotide pyrophosphorylase | H2O + ATP + PRPP + Niacin -> ADP + Phosphate + PPi + H+ + Nicotinate ribonucleotide | cytosol | 2.4.2.11, 6.3.4.21 | WP_014883235.1 | -
rxn02400_c0: Nicotinate D-ribonucleotide phosphohydrolase | Nicotinate ribonucleotide + H2O -> Nicotinate D-ribonucleoside + Phosphate | cytosol | 3.1.3.5 | ushA [WP_014882818.1] or surE [WP_014885028.1] or ppx [WP_014884781.1] or surE [WP_014885028.1] or WP_014885671.1 | -
rxn01647_c0: Nicotinate D-ribonucleoside:orthophosphate ribosyltransferase | Phosphate + Nicotinate D-ribonucleoside <-> H+ + Niacin + Ribose 1-phosphate | cytosol | 2.4.2.1 | deoD [WP_014882458.1] | -
rxn01265_c0: Nicotinate D-ribonucleotide:diphosphate phosphoribosyltransferase | PPi + Nicotinate ribonucleotide <-> PRPP + Niacin | cytosol | 2.4.2.11 | WP_014883235.1 | -
rxn02402_c0: Nicotinate-nucleotide:pyrophosphate phosphoribosyltransferase (carboxylating) | H+ + PRPP + Quinolinate -> CO2 + PPi + Nicotinate ribonucleotide | cytosol | 2.4.2.19 | nadC [WP_014882559.1] | -
rxn01669_c0: Nicotinamide-D-ribonucleotide amidohydrolase | H2O + Nicotinamide ribonucleotide <-> NH3 + Nicotinate ribonucleotide | cytosol | 3.5.1.42 | WP_014884979.1 or WP_014883786.1 | -
rxn02155_c0: ATP:nicotinamide-nucleotide adenylyltransferase | ATP + Nicotinate ribonucleotide <-> Deamido-NAD + PPi | cytosol | 2.7.7.1, 2.7.7.18 | WP_032645220.1 | -
rxn00138_c0: deamido-NAD+:ammonia ligase (AMP-forming) | ATP + NH3 + Deamido-NAD -> NAD + PPi + AMP + 2 H+ | cytosol | 6.3.1.5, 6.3.5.1 | WP_014883473.1 | -
rxn01671_c0: ATP:N-ribosylnicotinamide 5'-phosphotransferase | ATP + N-Ribosylnicotinamide -> ADP + H+ + Nicotinamide ribonucleotide | cytosol | 2.7.1.22 | WP_023336735.1 | -
rxn00105_c0: ATP:nicotinamide-nucleotide adenylyltransferase | ATP + Nicotinamide ribonucleotide -> NAD + PPi | cytosol | 2.7.7.1, 2.7.7.18 | WP_032645220.1 or WP_023336735.1 | -
rxn00083_c0: NADPH:NAD+ oxidoreductase (B-specific) | NAD + NADPH <-> NADH + NADP | cytosol | 1.6.1.1, 1.6.1.2, 1.6.1.3 | sthA [WP_014885685.1] or WP_270094215.1 or WP_270094215.1 or pntB [WP_023330269.1] | -
rxn00077_c0: ATP:NAD+ 2'-phosphotransferase | ATP + NAD -> NADP + ADP + H+ | cytosol | 2.7.1.23 | nadK [WP_008502500.1] | -
rxn00338_c0: L-aspartate:oxygen oxidoreductase | O2 + L-Aspartate -> H2O2 + H+ + Iminoaspartate | cytosol | 1.4.3.16 | WP_023337641.1 | -
rxn02988_c0: glycerone phosphate:iminosuccinate alkyltransferase (cyclizing) | Iminoaspartate + Glycerone-phosphate -> Quinolinate + 2 H2O + Phosphate | cytosol | 2.5.1.72 | WP_038421216.1 | -